Cell Envelope Biosynthesis in an organism or community that the file does not name
Subsystem of NT5048 (franciscozorrilla/melanie_screen_GEMs), a genome-scale metabolic model of an organism or community that the file does not name. It holds 102 reactions and 35 genes.
The model file names no subsystems; reactions are grouped by the subsystem or pathway that their identifiers have in BiGG, VMH, KEGG or MetaCyc, so a group may be only a fragment of its pathway.

1. 3-oxoacyl-[acyl-carrier-protein] reductase (n-C4:0) (3OAR40), EC 1.1.1.100
   Acetoacetyl-ACP + H+ + NADPH <-> (3R)-3-Hydroxyacyl-[acyl-carrier protein] + NADP+  (cytosol)
   Genes: NZ_CP070062_1_1303 or NZ_CP070062_1_2558 or NZ_CP070062_1_2897

2. 3-hydroxyacyl-[acyl-carrier-protein] dehydratase (n-C4:0) (3HAD40), EC 4.2.1.58
   (3R)-3-Hydroxyacyl-[acyl-carrier protein] -> But-2-enoyl-[acyl-carrier protein] + H2O  (cytosol)
   Genes: NZ_CP070062_1_2561

3. Enoyl-[acyl-carrier-protein] reductase (NADH) (n-C4:0) (EAR40x), EC 2.3.1.-
   But-2-enoyl-[acyl-carrier protein] + H+ + NADH -> Butyryl-ACP (n-C4:0ACP) + NAD+  (cytosol)
   Genes: NZ_CP070062_1_2556

4. 3-oxoacyl-[acyl-carrier-protein] synthase (n-C6:0) (3OAS60), EC 2.3.1.86
   Butyryl-ACP (n-C4:0ACP) + H+ + Malonyl-[acyl-carrier protein] -> 3-Oxohexanoyl-[acyl-carrier protein] + Acyl carrier protein + CO2  (cytosol)
   Genes: NZ_CP070062_1_2554 or NZ_CP070062_1_2559

5. 3-oxoacyl-[acyl-carrier-protein] reductase (n-C6:0) (3OAR60), EC 2.3.1.86
   3-Oxohexanoyl-[acyl-carrier protein] + H+ + NADPH <-> (R)-3-Hydroxyhexanoyl-[acyl-carrier protein] + NADP+  (cytosol)
   Genes: NZ_CP070062_1_1303 or NZ_CP070062_1_2558 or NZ_CP070062_1_2897

6. 3-hydroxyacyl-[acyl-carrier-protein] dehydratase (n-C6:0) (3HAD60), EC 4.2.1.59
   (R)-3-Hydroxyhexanoyl-[acyl-carrier protein] -> H2O + Trans-Hex-2-enoyl-[acyl-carrier protein]  (cytosol)
   Genes: NZ_CP070062_1_2561

7. Enoyl-[acyl-carrier-protein] reductase (NADH) (n-C6:0) (EAR60x), EC 2.3.1.-
   H+ + NADH + Trans-Hex-2-enoyl-[acyl-carrier protein] -> Hexanoyl-ACP (n-C6:0ACP) + NAD+  (cytosol)
   Genes: NZ_CP070062_1_2556

8. 3-oxoacyl-[acyl-carrier-protein] synthase (n-C8:0) (3OAS80), EC 2.3.1.86
   H+ + Hexanoyl-ACP (n-C6:0ACP) + Malonyl-[acyl-carrier protein] -> 3-Oxooctanoyl-[acyl-carrier protein] + Acyl carrier protein + CO2  (cytosol)
   Genes: NZ_CP070062_1_2554 or NZ_CP070062_1_2559

9. 3-oxoacyl-[acyl-carrier-protein] reductase (n-C8:0) (3OAR80), EC 2.3.1.86
   3-Oxooctanoyl-[acyl-carrier protein] + H+ + NADPH <-> (R)-3-Hydroxyoctanoyl-[acyl-carrier protein] + NADP+  (cytosol)
   Genes: NZ_CP070062_1_1303 or NZ_CP070062_1_2558 or NZ_CP070062_1_2897

10. 3-hydroxyacyl-[acyl-carrier-protein] dehydratase (n-C8:0) (3HAD80), EC 4.2.1.59
   (R)-3-Hydroxyoctanoyl-[acyl-carrier protein] -> H2O + Trans-Oct-2-enoyl-[acyl-carrier protein]  (cytosol)
   Genes: NZ_CP070062_1_2561

11. Enoyl-[acyl-carrier-protein] reductase (NADH) (n-C8:0) (EAR80x), EC 2.3.1.-
   H+ + NADH + Trans-Oct-2-enoyl-[acyl-carrier protein] -> NAD+ + Octanoyl-ACP (n-C8:0ACP)  (cytosol)
   Genes: NZ_CP070062_1_2556

12. 3-oxoacyl-[acyl-carrier-protein] synthase (n-C10:0) (3OAS100), EC 2.3.1.86
   H+ + Malonyl-[acyl-carrier protein] + Octanoyl-ACP (n-C8:0ACP) -> 3-Oxodecanoyl-[acyl-carrier protein] + Acyl carrier protein + CO2  (cytosol)
   Genes: NZ_CP070062_1_2554 or NZ_CP070062_1_2559

13. 3-oxoacyl-[acyl-carrier-protein] reductase (n-C10:0) (3OAR100), EC 2.3.1.86
   3-Oxodecanoyl-[acyl-carrier protein] + H+ + NADPH <-> (R)-3-Hydroxydecanoyl-[acyl-carrier protein] + NADP+  (cytosol)
   Genes: NZ_CP070062_1_1303 or NZ_CP070062_1_2558 or NZ_CP070062_1_2897

14. 3-hydroxyacyl-[acyl-carrier-protein] dehydratase (n-C10:0) (3HAD100), EC 4.2.1.59
   (R)-3-Hydroxydecanoyl-[acyl-carrier protein] -> H2O + Trans-Dec-2-enoyl-[acyl-carrier protein]  (cytosol)
   Genes: NZ_CP070062_1_2561

15. Enoyl-[acyl-carrier-protein] reductase (NADH) (n-C10:0) (EAR100x), EC 2.3.1.-
   H+ + NADH + Trans-Dec-2-enoyl-[acyl-carrier protein] -> Decanoyl-ACP (n-C10:0ACP) + NAD+  (cytosol)
   Genes: NZ_CP070062_1_2556

16. 3-oxoacyl-[acyl-carrier-protein] synthase (n-C12:0) (3OAS120), EC 2.3.1.86
   Decanoyl-ACP (n-C10:0ACP) + H+ + Malonyl-[acyl-carrier protein] -> 3-Oxododecanoyl-[acyl-carrier protein] + Acyl carrier protein + CO2  (cytosol)
   Genes: NZ_CP070062_1_2554 or NZ_CP070062_1_2559

17. 3-oxoacyl-[acyl-carrier-protein] reductase (n-C12:0) (3OAR120), EC 2.3.1.86
   3-Oxododecanoyl-[acyl-carrier protein] + H+ + NADPH <-> (R)-3-Hydroxydodecanoyl-[acyl-carrier protein] + NADP+  (cytosol)
   Genes: NZ_CP070062_1_1303 or NZ_CP070062_1_2558 or NZ_CP070062_1_2897

18. 3-hydroxyacyl-[acyl-carrier-protein] dehydratase (n-C12:0) (3HAD120), EC 4.2.1.59
   (R)-3-Hydroxydodecanoyl-[acyl-carrier protein] -> H2O + Trans-Dodec-2-enoyl-[acyl-carrier protein]  (cytosol)
   Genes: NZ_CP070062_1_2561

19. Enoyl-[acyl-carrier-protein] reductase (NADH) (n-C12:0) (EAR120x), EC 2.3.1.-
   H+ + NADH + Trans-Dodec-2-enoyl-[acyl-carrier protein] -> Dodecanoyl-ACP (n-C12:0ACP) + NAD+  (cytosol)
   Genes: NZ_CP070062_1_2556

20. 3-oxoacyl-[acyl-carrier-protein] synthase (n-C14:0) (3OAS140), EC 2.3.1.86
   Dodecanoyl-ACP (n-C12:0ACP) + H+ + Malonyl-[acyl-carrier protein] -> 3-Oxotetradecanoyl-[acyl-carrier protein] + Acyl carrier protein + CO2  (cytosol)
   Genes: NZ_CP070062_1_2554 or NZ_CP070062_1_2559

21. 3-oxoacyl-[acyl-carrier-protein] reductase (n-C14:0) (3OAR140), EC 2.3.1.86
   3-Oxotetradecanoyl-[acyl-carrier protein] + H+ + NADPH <-> (R)-3-Hydroxytetradecanoyl-[acyl-carrier protein] + NADP+  (cytosol)
   Genes: NZ_CP070062_1_1303 or NZ_CP070062_1_2558 or NZ_CP070062_1_2897

22. 3-hydroxyacyl-[acyl-carrier-protein] dehydratase (n-C14:0) (3HAD140), EC 4.2.1.59
   (R)-3-Hydroxytetradecanoyl-[acyl-carrier protein] -> H2O + Trans-Tetradec-2-enoyl-[acyl-carrier protein]  (cytosol)
   Genes: NZ_CP070062_1_2561

23. Enoyl-[acyl-carrier-protein] reductase (NADH) (n-C14:0) (EAR140x), EC 2.3.1.-
   H+ + NADH + Trans-Tetradec-2-enoyl-[acyl-carrier protein] -> Myristoyl-ACP (n-C14:0ACP) + NAD+  (cytosol)
   Genes: NZ_CP070062_1_2556

24. 3-oxoacyl-[acyl-carrier-protein] synthase (n-C16:0) (3OAS160), EC 2.3.1.86
   H+ + Malonyl-[acyl-carrier protein] + Myristoyl-ACP (n-C14:0ACP) -> 3-Oxohexadecanoyl-[acyl-carrier protein] + Acyl carrier protein + CO2  (cytosol)
   Genes: NZ_CP070062_1_2554 or NZ_CP070062_1_2559

25. 3-oxoacyl-[acyl-carrier-protein] reductase (n-C16:0) (3OAR160), EC 2.3.1.86
   3-Oxohexadecanoyl-[acyl-carrier protein] + H+ + NADPH <-> R-3-hydroxypalmitoyl-[acyl-carrier protein] + NADP+  (cytosol)
   Genes: NZ_CP070062_1_1303 or NZ_CP070062_1_2558 or NZ_CP070062_1_2897

26. 3-hydroxyacyl-[acyl-carrier-protein] dehydratase (n-C16:0) (3HAD160), EC 4.2.1.59
   R-3-hydroxypalmitoyl-[acyl-carrier protein] -> H2O + Trans-Hexadec-2-enoyl-[acyl-carrier protein]  (cytosol)
   Genes: NZ_CP070062_1_2561

27. Enoyl-[acyl-carrier-protein] reductase (NADH) (n-C16:0) (EAR160x), EC 1.3.1.9
   H+ + NADH + Trans-Hexadec-2-enoyl-[acyl-carrier protein] -> NAD+ + Palmitoyl-ACP (n-C16:0ACP)  (cytosol)
   Genes: NZ_CP070062_1_2556

28. 3-oxoacyl-[acyl-carrier-protein] synthase (n-C18:0) (3OAS180), EC 2.3.1.41
   H+ + Malonyl-[acyl-carrier protein] + Palmitoyl-ACP (n-C16:0ACP) -> 3-Oxooctadecanoyl-[acyl-carrier protein] + Acyl carrier protein + CO2  (cytosol)
   Genes: NZ_CP070062_1_2554 or NZ_CP070062_1_2559

29. 3-oxoacyl-[acyl-carrier-protein] reductase (n-C18:0) (3OAR180), EC 1.1.1.100
   3-Oxooctadecanoyl-[acyl-carrier protein] + H+ + NADPH <-> (R)-3-Hydroxyoctadecanoyl-[acyl-carrier protein] + NADP+  (cytosol)
   Genes: NZ_CP070062_1_1303 or NZ_CP070062_1_2558 or NZ_CP070062_1_2897

30. 3-hydroxyacyl-[acyl-carrier-protein] dehydratase (n-C18:0) (3HAD180), EC 4.2.1.61
   (R)-3-Hydroxyoctadecanoyl-[acyl-carrier protein] -> H2O + Trans-octadec-2-enoyl-[acyl-carrier protein]  (cytosol)
   Genes: NZ_CP070062_1_2561

31. Enoyl-[acyl-carrier-protein] reductase (NADH) (n-C18:0) (EAR180x), EC 1.3.1.9
   H+ + NADH + Trans-octadec-2-enoyl-[acyl-carrier protein] -> NAD+ + Octadecanoyl-ACP (n-C18:0ACP)  (cytosol)
   Genes: NZ_CP070062_1_2556

32. Acyl-[acyl-carrier-protein] synthetase (n-C14:0) (AACPS1), EC 6.2.1.20
   Acyl carrier protein + ATP + Tetradecanoate (n-C14:0) -> AMP + Myristoyl-ACP (n-C14:0ACP) + Diphosphate  (cytosol)
   Genes: NZ_CP070062_1_2555

33. Acyl-[acyl-carrier-protein] synthetase  (n-C14:1) (AACPS2), EC 6.2.1.20
   Acyl carrier protein + ATP + Tetradecenoate (n-C14:1) -> AMP + Diphosphate + Cis-tetradec-7-enoyl-[acyl-carrier protein] (n-C14:1)  (cytosol)
   Genes: NZ_CP070062_1_2555

34. 3-oxoacyl-[acyl-carrier-protein] synthase (n-C16:1) (3OAS161), EC 2.3.1.41
   H+ + Malonyl-[acyl-carrier protein] + Cis-tetradec-7-enoyl-[acyl-carrier protein] (n-C14:1) -> 3-oxo-cis-palm-9-eoyl-[acyl-carrier protein] + Acyl carrier protein + CO2  (cytosol)
   Genes: NZ_CP070062_1_2554 or NZ_CP070062_1_2559

35. 3-oxoacyl-[acyl-carrier-protein] reductase (n-C16:1) (3OAR161), EC 1.1.1.100
   3-oxo-cis-palm-9-eoyl-[acyl-carrier protein] + H+ + NADPH -> (R)-3-hydroxy-cis-palm-9-eoyl-[acyl-carrier protein] + NADP+  (cytosol)
   Genes: NZ_CP070062_1_1303 or NZ_CP070062_1_2558 or NZ_CP070062_1_2897

36. 3-hydroxyacyl-[acyl-carrier-protein] dehydratase (n-C16:1) (3HAD161), EC 4.2.1.61
   (R)-3-hydroxy-cis-palm-9-eoyl-[acyl-carrier protein] -> H2O + Trans-3-cis-9-palmitoleoyl-[acyl-carrier protein]  (cytosol)
   Genes: NZ_CP070062_1_2561

37. Enoyl-[acyl-carrier-protein] reductase (NADH) (n-C16:1) (EAR161x), EC 1.3.1.9
   H+ + NADH + Trans-3-cis-9-palmitoleoyl-[acyl-carrier protein] -> Cis-hexadec-9-enoyl-[acyl-carrier protein] (n-C16:1) + NAD+  (cytosol)
   Genes: NZ_CP070062_1_2556

38. 3-oxoacyl-[acyl-carrier-protein] synthase (n-C18:1) (3OAS181), EC 2.3.1.179
   H+ + Cis-hexadec-9-enoyl-[acyl-carrier protein] (n-C16:1) + Malonyl-[acyl-carrier protein] -> 3-oxo-cis-vacc-11-enoyl-[acyl-carrier protein] + Acyl carrier protein + CO2  (cytosol)
   Genes: NZ_CP070062_1_2554 or NZ_CP070062_1_2559

39. 3-oxoacyl-[acyl-carrier-protein] reductase (n-C18:1) (3OAR181), EC 1.1.1.100
   3-oxo-cis-vacc-11-enoyl-[acyl-carrier protein] + H+ + NADPH -> (R)-3-hydroxy-cis-vacc-11-enoyl-[acyl-carrier protein] + NADP+  (cytosol)
   Genes: NZ_CP070062_1_1303 or NZ_CP070062_1_2558 or NZ_CP070062_1_2897

40. 3-hydroxyacyl-[acyl-carrier-protein] dehydratase (n-C18:1) (3HAD181), EC 4.2.1.61
   (R)-3-hydroxy-cis-vacc-11-enoyl-[acyl-carrier protein] -> H2O + Trans-3-cis-11-vacceoyl-[acyl-carrier protein]  (cytosol)
   Genes: NZ_CP070062_1_2561

41. Enoyl-[acyl-carrier-protein] reductase (NADH) (n-C18:1) (EAR181x), EC 1.3.1.9
   H+ + NADH + Trans-3-cis-11-vacceoyl-[acyl-carrier protein] -> NAD+ + Cis-octadec-11-enoyl-[acyl-carrier protein] (n-C18:1)  (cytosol)
   Genes: NZ_CP070062_1_2556

42. Acyl-[acyl-carrier-protein] synthetase  (n-C16:0) (AACPS3), EC 6.2.1.20
   Acyl carrier protein + ATP + Hexadecanoate (n-C16:0) -> AMP + Palmitoyl-ACP (n-C16:0ACP) + Diphosphate  (cytosol)
   Genes: NZ_CP070062_1_2555

43. Acyl-[acyl-carrier-protein] synthetase  (n-C16:1) (AACPS4)
   Acyl carrier protein + ATP + Hexadecenoate (n-C16:1) -> AMP + Cis-hexadec-9-enoyl-[acyl-carrier protein] (n-C16:1) + Diphosphate  (cytosol)
   Genes: NZ_CP070062_1_2555

44. Acyl-[acyl-carrier-protein] synthetase  (n-C18:1) (AACPS5)
   Acyl carrier protein + ATP + Octadecenoate (n-C18:1) -> AMP + Cis-octadec-11-enoyl-[acyl-carrier protein] (n-C18:1) + Diphosphate  (cytosol)
   Genes: NZ_CP070062_1_2555

45. Acyl-[acyl-carrier-protein] synthetase  (n-C18:0) (AACPS6), EC 6.2.1.20
   Acyl carrier protein + ATP + Octadecanoate (n-C18:0) -> AMP + Octadecanoyl-ACP (n-C18:0ACP) + Diphosphate  (cytosol)
   Genes: NZ_CP070062_1_2555

46. Acyl-[acyl-carrier-protein] synthetase  (n-C12:0) (AACPS7), EC 6.2.1.
   Acyl carrier protein + ATP + Dodecanoate (n-C12:0) -> AMP + Dodecanoyl-ACP (n-C12:0ACP) + Diphosphate  (cytosol)
   Genes: NZ_CP070062_1_2555

47. Acyl-[acyl-carrier-protein] synthetase  (n-C10:0) (AACPS8), EC 6.2.1.20
   Acyl carrier protein + ATP + Decanoate (n-C10:0) -> AMP + Decanoyl-ACP (n-C10:0ACP) + Diphosphate  (cytosol)
   Genes: NZ_CP070062_1_2555

48. Fatty-acyl-ACP hydrolase (FA100ACPHi), EC 3.1.2.21
   Decanoyl-ACP (n-C10:0ACP) + H2O -> Acyl carrier protein + Decanoate (n-C10:0) + H+  (cytosol)

49. Acyl-[acyl-carrier-protein] synthetase  (n-C8:0) (AACPS9), EC 6.2.1.
   Acyl carrier protein + ATP + Octanoate (n-C8:0) -> AMP + Octanoyl-ACP (n-C8:0ACP) + Diphosphate  (cytosol)
   Genes: NZ_CP070062_1_2555

50. Trans-2-decenoyl-ACP isomerase (T2DECAI)
   Trans-Dec-2-enoyl-[acyl-carrier protein] <-> Cis-dec-3-enoyl-[acyl-carrier protein] (n-C10:1)  (cytosol)

51. 3-oxoacyl-[acyl-carrier-protein] synthase (n-C12:1) (3OAS121), EC 2.3.1.41
   Cis-dec-3-enoyl-[acyl-carrier protein] (n-C10:1) + H+ + Malonyl-[acyl-carrier protein] -> 3-oxo-cis-dodec-5-enoyl-[acyl-carrier protein] + Acyl carrier protein + CO2  (cytosol)
   Genes: NZ_CP070062_1_2554 or NZ_CP070062_1_2559

52. 3-oxoacyl-[acyl-carrier-protein] reductase (n-C12:1) (3OAR121), EC 1.1.1.100
   3-oxo-cis-dodec-5-enoyl-[acyl-carrier protein] + H+ + NADPH -> (R)-3-hydroxy-cis-dodec-5-enoyl-[acyl-carrier protein] + NADP+  (cytosol)
   Genes: NZ_CP070062_1_1303 or NZ_CP070062_1_2558 or NZ_CP070062_1_2897

53. 3-hydroxyacyl-[acyl-carrier-protein] dehydratase (n-C12:1) (3HAD121), EC 4.2.1.61
   (R)-3-hydroxy-cis-dodec-5-enoyl-[acyl-carrier protein] -> H2O + Trans-3-cis-5-dodecenoyl-[acyl-carrier protein]  (cytosol)
   Genes: NZ_CP070062_1_2561

54. Enoyl-[acyl-carrier-protein] reductase (NADH) (n-C12:1) (EAR121x), EC 1.3.1.9
   H+ + NADH + Trans-3-cis-5-dodecenoyl-[acyl-carrier protein] -> Cis-dodec-5-enoyl-[acyl-carrier protein] (n-C12:1) + NAD+  (cytosol)
   Genes: NZ_CP070062_1_2556

55. 3-oxoacyl-[acyl-carrier-protein] synthase (n-C14:1) (3OAS141), EC 2.3.1.41
   Cis-dodec-5-enoyl-[acyl-carrier protein] (n-C12:1) + H+ + Malonyl-[acyl-carrier protein] -> 3-oxo-cis-myristol-7-eoyl-[acyl-carrier protein] + Acyl carrier protein + CO2  (cytosol)
   Genes: NZ_CP070062_1_2554 or NZ_CP070062_1_2559

56. 3-oxoacyl-[acyl-carrier-protein] reductase (n-C14:1) (3OAR141), EC 1.1.1.100
   3-oxo-cis-myristol-7-eoyl-[acyl-carrier protein] + H+ + NADPH -> (R)-3-hydroxy-cis-myristol-7-eoyl-[acyl-carrier protein] + NADP+  (cytosol)
   Genes: NZ_CP070062_1_1303 or NZ_CP070062_1_2558 or NZ_CP070062_1_2897

57. 3-hydroxyacyl-[acyl-carrier-protein] dehydratase (n-C14:1) (3HAD141), EC 4.2.1.61
   (R)-3-hydroxy-cis-myristol-7-eoyl-[acyl-carrier protein] -> H2O + Trans-3-cis-7-myristoleoyl-[acyl-carrier protein]  (cytosol)
   Genes: NZ_CP070062_1_2561

58. Enoyl-[acyl-carrier-protein] reductase (NADH) (n-C14:1) (EAR141x), EC 1.3.1.9
   H+ + NADH + Trans-3-cis-7-myristoleoyl-[acyl-carrier protein] -> NAD+ + Cis-tetradec-7-enoyl-[acyl-carrier protein] (n-C14:1)  (cytosol)
   Genes: NZ_CP070062_1_2556

59. D-alanine-D-alanine ligase (reversible) (ALAALAr), EC 6.3.2.4
   2 D-Alanine + ATP <-> ADP + D-Alanyl-D-alanine + H+ + Phosphate  (cytosol)
   Genes: NZ_CP070062_1_969

60. UDP-N-acetylmuramoyl-L-alanyl-D-glutamyl-meso-2,6-diaminopimeloyl-D-alanyl-D-alanine synthetase (UGMDDS), EC 6.3.2.10
   D-Alanyl-D-alanine + ATP + UDP-N-acetylmuramoyl-L-alanyl-D-gamma-glutamyl-meso-2,6-diaminopimelate -> ADP + H+ + Phosphate + UDP-N-acetylmuramoyl-L-alanyl-D-glutamyl-meso-2,6-diaminopimeloyl-D-alanyl-D-alanine  (cytosol)
   Genes: NZ_CP070062_1_1730

61. Phospho-N-acetylmuramoyl-pentapeptide-transferase (meso-2,6-diaminopimelate) (PAPPT3), EC 2.7.8.13
   Undecaprenyl phosphate + UDP-N-acetylmuramoyl-L-alanyl-D-glutamyl-meso-2,6-diaminopimeloyl-D-alanyl-D-alanine -> Undecaprenyl-diphospho-N-acetylmuramoyl-L-alanyl-D-glutamyl-meso-2,6-diaminopimeloyl-D-alanyl-D-alanine + UMP  (cytosol)
   Genes: NZ_CP070062_1_2824

62. UDP-N-acetylglucosamine-N-acetylmuramyl-(pentapeptide)pyrophosphoryl-undecaprenol N-acetylglucosamine transferase (UAGPT3), EC 2.4.1.227
   UDP-N-acetyl-D-glucosamine + Undecaprenyl-diphospho-N-acetylmuramoyl-L-alanyl-D-glutamyl-meso-2,6-diaminopimeloyl-D-alanyl-D-alanine -> H+ + Undecaprenyl-diphospho-N-acetylmuramoyl-(N-acetylglucosamine)-L-ala-D-glu-meso-2,6-diaminopimeloyl-D-ala-D-ala + UDP  (cytosol)
   Genes: NZ_CP070062_1_2023

63. Ethanolamine ammonia-lyase (ETHAAL), EC 4.3.1.7
   Ethanolamine -> Acetaldehyde + Ammonium  (cytosol)

64. Fatty-acid-CoA thioesterase (octanoate) (FACOAE80)
   H2O + Octanoyl-CoA (n-C8:0CoA) -> CoA + H+ + Octanoate (n-C8:0)  (cytosol)

65. Fatty-acid-CoA ligase (tetradecanoate transport via vectoral Co-A coupling) (FACOAL140t2pp)
   ATP [cytosol] + CoA [cytosol] + H+ [periplasm] + Tetradecanoate (n-C14:0) [periplasm] -> AMP [cytosol] + H+ [cytosol] + Diphosphate [cytosol] + Tetradecanoyl-CoA (n-C14:0CoA) [cytosol]

66. Fatty-acid-CoA ligase (tetradecenoate transport via vectoral Co-A coupling) (FACOAL141t2pp)
   ATP [cytosol] + CoA [cytosol] + H+ [periplasm] + Tetradecenoate (n-C14:1) [periplasm] -> AMP [cytosol] + H+ [cytosol] + Diphosphate [cytosol] + Tetradecenoyl-CoA (n-C14:1CoA) [cytosol]

67. Fatty-acid-CoA ligase (hexadecanoate transport via vectoral Co-A coupling) (FACOAL160t2pp)
   ATP [cytosol] + CoA [cytosol] + H+ [periplasm] + Hexadecanoate (n-C16:0) [periplasm] -> AMP [cytosol] + H+ [cytosol] + Palmitoyl-CoA (n-C16:0CoA) [cytosol] + Diphosphate [cytosol]

68. Fatty-acid-CoA ligase (hexadecenoate transport via vectoral Co-A coupling) (FACOAL161t2pp)
   ATP [cytosol] + CoA [cytosol] + H+ [periplasm] + Hexadecenoate (n-C16:1) [periplasm] -> AMP [cytosol] + H+ [cytosol] + Hexadecenoyl-CoA (n-C16:1CoA) [cytosol] + Diphosphate [cytosol]

69. Fatty-acid-CoA ligase (octadecanoate transport via vectoral Co-A coupling) (FACOAL180t2pp)
   ATP [cytosol] + CoA [cytosol] + H+ [periplasm] + Octadecanoate (n-C18:0) [periplasm] -> AMP [cytosol] + H+ [cytosol] + Diphosphate [cytosol] + Stearoyl-CoA (n-C18:0CoA) [cytosol]

70. Fatty-acid-CoA ligase (octadecenoate transport via vectoral Co-A coupling) (FACOAL181t2pp)
   ATP [cytosol] + CoA [cytosol] + H+ [periplasm] + Octadecenoate (n-C18:1) [periplasm] -> AMP [cytosol] + H+ [cytosol] + Octadecenoyl-CoA (n-C18:1CoA) [cytosol] + Diphosphate [cytosol]

71. Glucosamine-1-phosphate N-acetyltransferase (G1PACT), EC 2.3.1.157
   Acetyl-CoA + D-Glucosamine 1-phosphate -> N-Acetyl-D-glucosamine 1-phosphate + CoA + H+  (cytosol)
   Genes: NZ_CP070062_1_87

72. UDP-N-acetylglucosamine diphosphorylase (UAGDP), EC 2.7.7.23
   N-Acetyl-D-glucosamine 1-phosphate + H+ + UTP -> Diphosphate + UDP-N-acetyl-D-glucosamine  (cytosol)
   Genes: NZ_CP070062_1_87

73. UDP-N-acetylglucosamine 1-carboxyvinyltransferase (UAGCVT), EC 2.5.1.7
   Phosphoenolpyruvate + UDP-N-acetyl-D-glucosamine -> Phosphate + UDP-N-acetyl-3-O-(1-carboxyvinyl)-D-glucosamine  (cytosol)
   Genes: NZ_CP070062_1_2337

74. UDP-N-acetylenolpyruvoylglucosamine reductase (UAPGR), EC 1.3.1.98
   H+ + NADPH + UDP-N-acetyl-3-O-(1-carboxyvinyl)-D-glucosamine -> NADP+ + UDP-N-acetylmuramate  (cytosol)
   Genes: NZ_CP070062_1_2523

75. UDP-N-acetylmuramoyl-L-alanine synthetase (UAMAS), EC 6.3.2.8
   L-Alanine + ATP + UDP-N-acetylmuramate -> ADP + H+ + Phosphate + UDP-N-acetylmuramoyl-L-alanine  (cytosol)
   Genes: NZ_CP070062_1_1735

76. UDP-N-acetylmuramoyl-L-alanyl-D-glutamate synthetase (UAMAGS), EC 6.3.2.9
   ATP + D-Glutamate + UDP-N-acetylmuramoyl-L-alanine -> ADP + H+ + Phosphate + UDP-N-acetylmuramoyl-L-alanyl-D-glutamate  (cytosol)
   Genes: NZ_CP070062_1_2825

77. UDP-N-acetylmuramoyl-L-alanyl-D-glutamyl-meso-2,6-diaminopimelate synthetase (UAAGDS), EC 6.3.2.13
   Meso-2,6-Diaminoheptanedioate + ATP + UDP-N-acetylmuramoyl-L-alanyl-D-glutamate -> ADP + H+ + Phosphate + UDP-N-acetylmuramoyl-L-alanyl-D-gamma-glutamyl-meso-2,6-diaminopimelate  (cytosol)
   Genes: NZ_CP070062_1_2710 or NZ_CP070062_1_704

78. Alpha-D-glucose cytidylyltransferase (G1PCTYT), EC 2.7.7.33
   CTP + D-Glucose 1-phosphate + H+ <-> Diphosphate + CDP-glucose  (cytosol)

79. CDP glucose 4 6 dehydratase (CDPGLC46DH), EC 4.2.1.45
   CDP-glucose -> H2O + CDP-4-dehydro-6-deoxy-D-glucose  (cytosol)

80. CDP 4 dehydro 6 deoxyglucose reductase (CDP4D6DGLCRx)
   H+ + NADH + CDP-4-dehydro-6-deoxy-D-glucose -> H2O + NAD+ + CDP-4-dehydro-3-6-dideoxy-D-glucose  (cytosol)

81. CDP abequose synthase (CDPABEQS)
   H+ + NADH + CDP-4-dehydro-3-6-dideoxy-D-glucose -> NAD+ + CDP-abequose  (cytosol)

82. Glucose-1-phosphate thymidylyltransferase (G1PTT), EC 2.7.7.24
   DTTP + D-Glucose 1-phosphate + H+ -> DTDPglucose + Diphosphate  (cytosol)
   Genes: NZ_CP070062_1_2960 or NZ_CP070062_1_891

83. DTDPglucose 4,6-dehydratase (TDPGDH), EC 4.2.1.46
   DTDPglucose -> DTDP-4-dehydro-6-deoxy-D-glucose + H2O  (cytosol)
   Genes: NZ_CP070062_1_2961 or NZ_CP070062_1_890

84. DTDP-4-dehydrorhamnose 3,5-epimerase (TDPDRE), EC 5.1.3.13
   DTDP-4-dehydro-6-deoxy-D-glucose -> DTDP-4-dehydro-6-deoxy-L-mannose  (cytosol)
   Genes: NZ_CP070062_1_2963

85. DTDP-4-dehydrorhamnose reductase (TDPDRR), EC 1.1.1.133
   DTDP-4-dehydro-6-deoxy-L-mannose + H+ + NADPH -> DTDP-L-rhamnose + NADP+  (cytosol)
   Genes: NZ_CP070062_1_2962

86. UTP-glucose-1-phosphate uridylyltransferase (irreversible) (GALUi), EC 2.7.7.9
   D-Glucose 1-phosphate + H+ + UTP -> Diphosphate + UDPglucose  (cytosol)

87. Glutamine-fructose-6-phosphate transaminase (GF6PTA), EC 2.6.1.16
   D-Fructose 6-phosphate + L-Glutamine -> D-Glucosamine 6-phosphate + L-Glutamate  (cytosol)
   Genes: NZ_CP070062_1_874

88. Phosphoglucosamine mutase (PGAMT), EC 5.4.2.10
   D-Glucosamine 1-phosphate <-> D-Glucosamine 6-phosphate  (cytosol)
   Genes: NZ_CP070062_1_1131

89. Glutamate racemase (GLUR), EC 5.1.1.3
   D-Glutamate <-> L-Glutamate  (cytosol)
   Genes: NZ_CP070062_1_650

90. Mannose-1-phosphate guanylyltransferase (GDP) (MAN1PT2), EC 2.7.7.22
   GDP + H+ + D-Mannose 1-phosphate -> GDP-D-mannose + Phosphate  (cytosol)
   Genes: NZ_CP070062_1_1492

91. Murein D,D-carboxypeptidase (murein5p3p) (periplasm) (MDDCP5ex), EC 3.4.16.4
   H2O + Two linked disacharide pentapeptide and tripeptide murein units (uncrosslinked, middle of chain) -> D-Alanine + Two linked disacharide tetrapeptide and tripeptide murein units (uncrosslinked, middle of chain)  (extracellular space)
   Genes: NZ_CP070062_1_3169 or NZ_CP070062_1_411

92. Murein polymerizing transglycosylase (MPTGex)
   2 Undecaprenyl-diphospho-N-acetylmuramoyl-(N-acetylglucosamine)-L-ala-D-glu-meso-2,6-diaminopimeloyl-D-ala-D-ala -> 2 H+ + Two linked disacharide pentapeptide murein units (uncrosslinked, middle of chain) + 2 Undecaprenyl diphosphate  (extracellular space)
   Genes: NZ_CP070062_1_953

93. Murein crosslinking transpeptidase 1A:(A2pm->D-ala) (periplasm) (MCTP1Aex)
   Two linked disacharide pentapeptide murein units (uncrosslinked, middle of chain) -> D-Alanine + Two disacharide linked murein units, pentapeptide crosslinked tetrapeptide (A2pm->D-ala) (middle of chain)  (extracellular space)
   Genes: NZ_CP070062_1_417 or NZ_CP070062_1_953

94. Murein D,D-carboxypeptidase (murein5px4p) (periplasm) (MDDCP1ex), EC 3.4.16.4
   H2O + Two disacharide linked murein units, pentapeptide crosslinked tetrapeptide (A2pm->D-ala) (middle of chain) -> D-Alanine + Two disacharide linked murein units, tetrapeptide corsslinked tetrapeptide (A2pm->D-ala) (middle of chain)  (extracellular space)
   Genes: NZ_CP070062_1_3169 or NZ_CP070062_1_411

95. Murein crosslinking transpeptidase 1B:(A2pm->A2pm) (periplasm) (MCTP1Bex)
   Two linked disacharide pentapeptide murein units (uncrosslinked, middle of chain) -> D-Alanyl-D-alanine + Two disacharide linked murein units, pentapeptide corsslinked tripeptide (A2pm->A2pm) (middle of chain)  (extracellular space)
   Genes: NZ_CP070062_1_953

96. Murein D,D-carboxypeptidase (murein5p5p) (periplasm) (MDDCP3ex), EC 3.4.16.4
   H2O + Two linked disacharide pentapeptide murein units (uncrosslinked, middle of chain) -> D-Alanine + Two linked disacharide pentapeptide and tetrapeptide murein units (uncrosslinked, middle of chain)  (extracellular space)
   Genes: NZ_CP070062_1_3169 or NZ_CP070062_1_411

97. Murein D,D-carboxypeptidase (murein5p4p) (periplasm) (MDDCP4ex), EC 3.4.16.4
   H2O + Two linked disacharide pentapeptide and tetrapeptide murein units (uncrosslinked, middle of chain) -> D-Alanine + Two linked disacharide tetrapeptide murein units (uncrosslinked, middle of chain)  (extracellular space)
   Genes: NZ_CP070062_1_3169 or NZ_CP070062_1_411

98. Murein polymerizing transglycosylase 2 (three linked units) (MPTG2ex)
   Two linked disacharide pentapeptide murein units (uncrosslinked, middle of chain) + Undecaprenyl-diphospho-N-acetylmuramoyl-(N-acetylglucosamine)-L-ala-D-glu-meso-2,6-diaminopimeloyl-D-ala-D-ala -> H+ + Three linked disacharide pentapeptide murein units (uncrosslinked, middle of chain) + Undecaprenyl diphosphate  (extracellular space)
   Genes: NZ_CP070062_1_953

99. Murein crosslinking transpeptidase 1A:(A2pm->D-ala) (periplasm) (MCTP2Aex)
   Three linked disacharide pentapeptide murein units (uncrosslinked, middle of chain) -> 2 D-Alanine + Three disacharide linked murein units (pentapeptide crosslinked tetrapeptide (A2pm->D-ala) tetrapeptide corsslinked tetrapeptide (A2pm->D-ala)) (middle of chain)  (extracellular space)
   Genes: NZ_CP070062_1_417 or NZ_CP070062_1_953

100. Murein D,D-carboxypeptidase (murein5px4px4p) (periplasm) (MDDCP2ex), EC 3.4.16.4
   H2O + Three disacharide linked murein units (pentapeptide crosslinked tetrapeptide (A2pm->D-ala) tetrapeptide corsslinked tetrapeptide (A2pm->D-ala)) (middle of chain) -> D-Alanine + Three disacharide linked murein units (tetrapeptide crosslinked tetrapeptide (A2pm->D-ala) & tetrapeptide corsslinked tetrapeptide (A2pm->D-ala)) (middle of chain)  (extracellular space)
   Genes: NZ_CP070062_1_3169 or NZ_CP070062_1_411

101. O-antigen Acetyl-Transferase (OACT)
   Acetyl-CoA + Undecaprenyl diphosphate galactose-rhamnose-mannose-abequose -> CoA + Undecaprenyl diphosphate galactose-rhamnose-mannose-abequose-acetyl  (cytosol)

102. Undecaprenyl-diphosphatase (UDCPDP)
   H2O + Undecaprenyl diphosphate -> H+ + Phosphate + Undecaprenyl phosphate  (cytosol)
   Genes: NZ_CP070062_1_1655 or NZ_CP070062_1_2497

Genes: NZ_CP070062_1_2561, NZ_CP070062_1_1303, NZ_CP070062_1_2558, NZ_CP070062_1_2897, NZ_CP070062_1_2554, NZ_CP070062_1_2559, NZ_CP070062_1_2555, NZ_CP070062_1_969, NZ_CP070062_1_2556, NZ_CP070062_1_87, NZ_CP070062_1_2960, NZ_CP070062_1_891, NZ_CP070062_1_874, NZ_CP070062_1_650, NZ_CP070062_1_1492, NZ_CP070062_1_417, NZ_CP070062_1_953, NZ_CP070062_1_3169, NZ_CP070062_1_411, NZ_CP070062_1_2824, NZ_CP070062_1_1131, NZ_CP070062_1_2963, NZ_CP070062_1_2962, NZ_CP070062_1_2961, NZ_CP070062_1_890, NZ_CP070062_1_2710, NZ_CP070062_1_704, NZ_CP070062_1_2337, NZ_CP070062_1_2023, NZ_CP070062_1_2825, NZ_CP070062_1_1735, NZ_CP070062_1_2523, NZ_CP070062_1_1655, NZ_CP070062_1_2497, NZ_CP070062_1_1730